One subsystem of Lactobacillus taiwanensis strain 609h (Tjmoutinho/Lactobacillus), a genome-scale metabolic model of Lactobacillus taiwanensis: 6 reactions and 2 genes.
The model file names no subsystems; reactions are grouped by the subsystem or pathway that their identifiers have in BiGG, VMH, KEGG or MetaCyc, so a group may be only a fragment of its pathway.

reaction | equation | compartment | EC | gene rule | PMID
chenodeoxycholoyltaurine amidohydrolase | H2O + Taurochenodeoxycholate <=> Taurine + Chenodiol | cytosol | 3.5.1.24, 3.5.1.74 | 508451_._6_._peg_._744 | -
Taurocholate amidohydrolase | H2O + Taurocholate <=> Taurine + Cholate | cytosol | 3.5.1.24 | 508451_._6_._peg_._744 | -
Glycocholate amidohydrolase | H2O + Glycocholate <=> Glycine + Cholate | cytosol | 3.5.1.24 | 508451_._6_._peg_._744 | -
Glycochenodeoxycholate amidohydrolase | H2O + Glycochenodeoxycholate <=> Glycine + Chenodiol | cytosol | 3.5.1.24 | 508451_._6_._peg_._744 | -
3alpha,7alpha,12alpha-trihydroxy-5beta-cholanoyl-CoA:propanoyl-CoA C-acyltransferase | Propionyl-CoA + Choloyl-CoA <=> CoA + 3alpha,7alpha,12alpha-Trihydroxy-5beta-24-oxocholestanoyl-CoA | cytosol | 2.3.1.176 | 508451_._6_._peg_._636 | -
Propanoyl-CoA:acetyl-CoA C-acyltransferase | Propionyl-CoA + Chenodeoxycholoyl-CoA <=> CoA + 3alpha,7alpha-Dihydroxy-5beta-24-oxocholestanoyl-CoA | cytosol | 2.3.1.176 | 508451_._6_._peg_._636 | -

Genes: 508451_._6_._peg_._744, 508451_._6_._peg_._636

Subsystem: Primary bile acid biosynthesis